Chloroalkane and chloroalkene degradation in Veillonella atypica
Subsystem of 39777.9 (emmamglass/Bacterial_Pathogens_GENRE_Database), a genome-scale metabolic model of Veillonella atypica. It holds 4 reactions and 3 genes.
The model file names no subsystems; reactions are grouped by the subsystem or pathway that their identifiers have in BiGG, VMH, KEGG or MetaCyc, so a group may be only a fragment of its pathway.
Gene identifiers with a prefix, such as toc:Toce_0214, appear to be sequence matches in KEGG and can belong to other species.

reaction | equation | compartment | EC | gene rule | PMID
rxn14089_c: cis-3-Chloro-2-propene-1-ol:NAD+ oxidoreductase | cis-3-Chloro-2-propene-1-ol + NAD <=> cis-3-Chloroallyl aldehyde + NADH + H+ | cytosol | 1.1.1.1 | toc:Toce_0214 | -
rxn06890_c: rxn06890 | H2O + cis-3-Chloroallyl aldehyde => cis-3-Chloroacrylic acid + 3 H+ | cytosol | 1.2.1.3 | vat:B7L28_07005 | -
rxn03598_c: Chloroacetaldehyde:NAD+ oxidoreductase | 2-Chloroethanal + H2O + NAD <=> Chloroacetic acid + NADH + 2 H+ | cytosol | 1.2.1.-, 1.2.1.3 | vat:B7L28_07005 | -
rxn06926_c: Reduced Ferredoxin:Acetylene Oxidoreductase (Atp-Hydrolysing) | Ethyne + H2O + ATP + H+ + Reducedferredoxin <=> Ethylene + ADP + Phosphate + Oxidizedferredoxin | cytosol | 1.18.6.1 | ctyk:CTK_C16040 | -

Genes: toc:Toce_0214, vat:B7L28_07005, ctyk:CTK_C16040